Respiration in Mycoplasma pneumoniae 19294
Subsystem of AGORA2 Mycoplasma pneumoniae 19294, a genome-scale metabolic model of Mycoplasma pneumoniae 19294, version 2.01. It holds 6 reactions and 10 genes.
Reactions are grouped by the subsystem they have in other AGORA2 strains.

1. ATP synthase (four protons for one ATP) (ATPS4), EC 3.6.3.14
   ADP [cytoplasm] + 4 H+ [extracellular] + phosphate [cytoplasm] -> ATP [cytoplasm] + H2O [cytoplasm] + 3 H+ [cytoplasm]
   Genes: unknown gene and B434_RS01060 and B434_RS01065 and unknown gene and B434_RS01050 and unknown genes and B434_RS01055 and (EXC43_RS00480 or B434_RS01045)

2. flavin reductase (NAD) (FLVRx), EC 1.5.1.36, 1.5.1.41
   H+ + NADH + Riboflavin -> NAD+ + Reduced riboflavin  (cytoplasm)
   Genes: B434_RS01610

3. NADH dehydrogenase (ubiquinone-8 & 3.5 protons) (NADH6), EC 1.6.5.3
   4.5 H+ [cytoplasm] + NADH [cytoplasm] + Ubiquinone-8 [cytoplasm] -> 3.5 H+ [extracellular] + NAD+ [cytoplasm] + Ubiquinol-8 [cytoplasm]
   Genes: B434_RS03745 or EXC43_RS01700

4. NADH dehydrogenase (menaquinone-8 & 2 protons) (NADH7), EC 1.6.5.3
   3 H+ [cytoplasm] + Menaquinone 8 [cytoplasm] + NADH [cytoplasm] -> 2 H+ [extracellular] + Menaquinol 8 [cytoplasm] + NAD+ [cytoplasm]
   Genes: EXC43_RS01700 or B434_RS03745

5. NADH dehydrogenase (demethylmenaquinone-8 & 2.8 protons) (NADH8), EC 1.6.5.3
   2-Demethylmenaquinone 8 [cytoplasm] + 3.8 H+ [cytoplasm] + NADH [cytoplasm] -> 2-Demethylmenaquinol 8 [cytoplasm] + 2.8 H+ [extracellular] + NAD+ [cytoplasm]
   Genes: B434_RS03745 or EXC43_RS01700

6. sn-glycerol 3-phosphate:quinone oxidoreductase (SNG3PQOR)
   Glycerol 3-phosphate + Chinone <-> Dihydroxyacetone phosphate + Hydroquinone  (cytoplasm)
   Genes: B434_RS01795

Genes: B434_RS01060, B434_RS01065, B434_RS01050, B434_RS01055, EXC43_RS00480, B434_RS01045, B434_RS01610, B434_RS03745, EXC43_RS01700, B434_RS01795